Succinate dehydrogenase in an organism or community that the file does not name
Subsystem of TBepimetabat149Balanced (celawson87/reverseEcology), a genome-scale metabolic model of an organism or community that the file does not name. It holds 4 reactions and 4 genes.

- 2 H+ [cytoplasm] + Menaquinol 8 [cytoplasm] + 0.5 O2 [cytoplasm] -> H2O [cytoplasm] + Menaquinone 8 [cytoplasm] + 2 H+ [extracellular]. cytochrome oxidase bd (menaquinol-8: 2 protons), encoded by kb|g.236042.CDS.360 or kb|g.236042.CDS.361.
- Ubiquinone-8 + FADH2 -> Ubiquinol-8 + FAD in the cytoplasm. succinate dehyrdogenase, encoded by kb|g.236042.CDS.697 and kb|g.236042.CDS.698.
- 2.5 H+ [cytoplasm] + 0.5 O2 [cytoplasm] + Ubiquinol-8 [cytoplasm] -> H2O [cytoplasm] + 2.5 H+ [extracellular] + Ubiquinone-8 [cytoplasm]. cytochrome oxidase bo3 (ubiquinol-8: 2.5 protons), encoded by unknown genes and kb|g.236042.CDS.361 and kb|g.236042.CDS.360 and unknown gene.
- Succinate + FAD -> Fumarate + FADH2 in the cytoplasm. Succinate:(acceptor) oxidoreductase (EC 1.3.99.1), encoded by kb|g.236042.CDS.697 and unknown gene and kb|g.236042.CDS.698.

Genes: kb|g.236042.CDS.360, kb|g.236042.CDS.361, kb|g.236042.CDS.697, kb|g.236042.CDS.698